One subsystem of 1807752.0 (lanl/friendlyNets), a genome-scale metabolic model of Bacteroidales bacterium H4: 16 reactions and 34 genes.
The model file names no subsystems; reactions are grouped by the subsystem or pathway that their identifiers have in BiGG, VMH, KEGG or MetaCyc, so a group may be only a fragment of its pathway.

1. Carbon-dioxide:ammonia ligase (ADP-forming,carbamate-phosphorylating), EC 6.3.4.16, 6.3.4.16-
   H2O + 2 ATP + CO2 + NH3 => Carbamoylphosphate + 2 ADP + Phosphate + 3 H+  (cytosol)
   Genes: MDA3824074.1

2. L-Aspartic acid:oxygen oxidoreductase (deaminating), EC 1.4.3.16, 1.4.3.2
   O2 + H2O + L-Aspartate => NH3 + H2O2 + Oxaloacetate  (cytosol)
   Genes: MDA3821630.1

3. L-Aspartate:2-oxoglutarate aminotransferase, EC 2.6.1.1
   2-Oxoglutarate + L-Aspartate <=> L-Glutamate + Oxaloacetate  (cytosol)
   Genes: MDA3823045.1 or MDA3822696.1

4. L-Alanine:2-oxoglutarate aminotransferase, EC 2.6.1.2
   2-Oxoglutarate + L-Alanine <=> Pyruvate + L-Glutamate  (cytosol)
   Genes: MDA3823383.1 or MDA3823790.1

5. L-glutamine:D-fructose-6-phosphate isomerase (deaminating), EC 2.6.1.16
   L-Glutamine + D-fructose-6-phosphate <=> L-Glutamate + D-Glucosamine phosphate  (cytosol)
   Genes: MDA3821083.1

6. L-Glutamate:ammonia ligase (ADP-forming), EC 6.3.1.2
   ATP + NH3 + L-Glutamate => ADP + Phosphate + L-Glutamine + H+  (cytosol)
   Genes: MDA3821444.1 or MDA3823960.1 or MDA3823740.1

7. L-aspartate:L-glutamine amido-ligase (AMP-forming), EC 6.3.5.4
   L-Glutamine + H2O + ATP + L-Aspartate => L-Asparagine + PPi + AMP + L-Glutamate + 2 H+  (cytosol)
   Genes: MDA3824170.1 or MDA3823142.1

8. L-Glutamate:NADP+ oxidoreductase (deaminating), EC 1.4.1.3, 1.4.1.4
   H2O + NADP + L-Glutamate <=> NADPH + NH3 + 2-Oxoglutarate + H+  (cytosol)
   Genes: MDA3821030.1 or MDA3823411.1 or MDA3822205.1 or MDA3822997.1 or MDA3824169.1 or MDA3823919.1 or MDA3821097.1 or MDA3822996.1 or MDA3824168.1

9. L-Glutamate:NADP+ oxidoreductase (transaminating), EC 1.4.1.13
   NADP + 2 L-Glutamate <=> NADPH + 2-Oxoglutarate + L-Glutamine + H+  (cytosol)
   Genes: (MDA3822996.1 or MDA3824168.1) and (MDA3821030.1 or MDA3823411.1 or MDA3822205.1 or MDA3822997.1 or MDA3824169.1)

10. L-Glutamine amidohydrolase, EC 3.5.1.2, 3.5.1.38, 6.3.5.4
   H2O + L-Glutamine => NH3 + L-Glutamate  (cytosol)
   Genes: MDA3824177.1 or MDA3822547.1 or MDA3822025.1 or MDA3821817.1 or MDA3821499.1 or MDA3823708.1

11. L-glutamine:D-fructose-6-phosphate isomerase (deaminating), EC 2.6.1.16
   L-Glutamine + 6-O-phosphonato-beta-D-fructofuranose => L-Glutamate + D-Glucosamine phosphate  (cytosol)

12. L-Asparagine amidohydrolase, EC 3.5.1.1, 3.5.1.38
   H2O + L-Asparagine => NH3 + L-Aspartate  (cytosol)
   Genes: MDA3821099.1

13. L-Aspartate:ammonia ligase (AMP-forming), EC 6.3.1.1, 6.3.5.4
   ATP + NH3 + L-Aspartate => PPi + AMP + 2 H+ + L-Asparagine  (cytosol)
   Genes: MDA3823131.1 or MDA3824229.1 or MDA3822341.1

14. aspartate racemase, EC 5.1.1.13
   L-Aspartate <=> D-Aspartate  (cytosol)
   Genes: MDA3821612.1

15. L-Citrulline:L-aspartate ligase (AMP-forming), EC 6.3.4.5
   ATP + L-Aspartate + Citrulline => PPi + AMP + 2 H+ + L-Argininosuccinate  (cytosol)
   Genes: MDA3822489.1

16. 2-(Nomega-L-arginino)succinate arginine-lyase (fumarate-forming), EC 4.3.2.1
   L-Argininosuccinate <=> L-Arginine + Fumarate  (cytosol)
   Genes: MDA3822492.1

Genes: MDA3821630.1, MDA3824170.1, MDA3823142.1, MDA3823383.1, MDA3823790.1, MDA3822492.1, MDA3823131.1, MDA3824229.1, MDA3822341.1, MDA3821083.1, MDA3821612.1, MDA3821444.1, MDA3823960.1, MDA3823740.1, MDA3824074.1, MDA3824177.1, MDA3822547.1, MDA3822025.1, MDA3821817.1, MDA3821499.1, MDA3823708.1, MDA3821030.1, MDA3823411.1, MDA3822205.1, MDA3822997.1, MDA3824169.1, MDA3823919.1, MDA3821097.1, MDA3822996.1, MDA3824168.1, MDA3823045.1, MDA3822696.1, MDA3822489.1, MDA3821099.1

Subsystem: Alanine, aspartate and glutamate metabolism